Path2Models BMID000000140448: Zeatin biosynthesis
Organism: Coriobacterium glomerans (strain ATCC 49209 / DSM 20642 / JCM 10262 / PW2)
1 reaction and 1 gene.
The model assigns no subsystems; reactions are grouped by the KEGG pathway of their KEGG reaction, so a group may be only a fragment of its pathway. Arrows are two-way because the pipeline did not curate directions.

reaction | equation | compartment | EC | gene rule | PMID
delta2-isopentenyl-diphosphate:tRNA isopentenyltransferase | Dimethylallyl diphosphate + polynucleotide <=> diphosphate(3-) + tRNA containing 6-isopentenyladenosine | intracellular | 2.5.1.75, 2.5.1.8 | Corgl_0975 | -